GCF_916862475 (apachecolab/GEM-Generation-Pipeline): Metabolite Repair
Organism: an organism or community that the file does not name
6 reactions and 1 gene.
The model file names no subsystems; reactions are grouped by the subsystem or pathway that their identifiers have in BiGG, VMH, KEGG or MetaCyc, so a group may be only a fragment of its pathway.

reaction | equation | compartment | EC | gene rule | PMID
NADH hydratase | H2O + NADH => (R)-NADHX | cytosol | - | none (spontaneous) | -
NADHX epimerase | Adenosine 5'-(3-{5-[(2S)-5-carbamoyl-2-hydroxy-3,4-dihydropyridin-1-yl]-5-deoxy-?-D-ribofuranosyl} dihydrogen diphosphate) <=> (R)-NADHX | cytosol | - | WP_228941725.1 | -
NADHX dehydratase | ADP + Adenosine 5'-(3-{5-[(2S)-5-carbamoyl-2-hydroxy-3,4-dihydropyridin-1-yl]-5-deoxy-?-D-ribofuranosyl} dihydrogen diphosphate) => AMP + H+ + NADH + Phosphate | cytosol | - | WP_228941725.1 | -
NADPH hydratase | H2O + NADPH => (R)-NADPHX | cytosol | - | none (spontaneous) | -
NADPHX epimerase | (R)-NADPHX <=> (S)-NADPHX | cytosol | - | WP_228941725.1 | -
NADPHX dehydratase | ADP + (S)-NADPHX => AMP + H+ + NADPH + Phosphate | cytosol | - | WP_228941725.1 | -